Glycolysis / Gluconeogenesis in Capnocytophaga ochracea DSM 7271
Subsystem of KBase model GCF_000023285.1, a genome-scale metabolic model of Capnocytophaga ochracea DSM 7271. It holds 15 reactions and 15 genes.
The model file names no subsystems; reactions are grouped by the subsystem or pathway that their identifiers have in BiGG, VMH, KEGG or MetaCyc, so a group may be only a fragment of its pathway.

1. ATP:oxaloacetate carboxy-lyase (transphosphorylating;phosphoenolpyruvate-forming) (rxn00247_c0), EC 4.1.1.49
   ATP + Oxaloacetate <-> ADP + CO2 + Phosphoenolpyruvate  (cytosol)
   Genes: pckA

2. ATP:pyruvate 2-O-phosphotransferase (rxn00148_c0), EC 2.7.1.40
   ATP + Pyruvate <-> ADP + Phosphoenolpyruvate + H+  (cytosol)
   Genes: pyk

3. 2-phospho-D-glycerate hydro-lyase (phosphoenolpyruvate-forming) (rxn00459_c0), EC 4.2.1.11
   2-Phospho-D-glycerate <-> H2O + Phosphoenolpyruvate  (cytosol)
   Genes: eno

4. D-Glyceraldehyde-3-phosphate:NAD+ oxidoreductase(phosphorylating) (rxn00781_c0), EC 1.2.1.12, 1.2.1.59
   NAD + Phosphate + Glyceraldehyde3-phosphate <-> NADH + H+ + 1,3-Bisphospho-D-glycerate  (cytosol)
   Genes: gap

5. ATP:3-phospho-D-glycerate 1-phosphotransferase (rxn01100_c0), EC 2.7.2.3
   ATP + 3-Phosphoglycerate <-> ADP + 1,3-Bisphospho-D-glycerate  (cytosol)
   Genes: COCH_RS06640

6. (S)-Lactate:NAD+ oxidoreductase (rxn00499_c0), EC 1.1.1.27
   NAD + L-Lactate <-> NADH + Pyruvate + H+  (cytosol)
   Genes: COCH_RS10515

7. pyruvate:thiamin diphosphate acetaldehydetransferase (decarboxylating) (rxn00011_c0), EC 1.2.4.1, 2.2.1.6, 4.1.1.1
   Pyruvate + TPP + H+ -> CO2 + 2-Hydroxyethyl-ThPP  (cytosol)
   Genes: pdhA and COCH_RS03405

8. 2-(alpha-Hydroxyethyl)thiamine diphosphate:lipoamide (rxn02342_c0), EC 1.2.4.1
   Lipoamide + 2-Hydroxyethyl-ThPP <-> TPP + S-Acetyldihydrolipoamide  (cytosol)
   Genes: pdhA and COCH_RS03405

9. acetyl-CoA:enzyme N6-(dihydrolipoyl)lysine S-acetyltransferase (rxn01871_c0), EC 2.3.1.12
   Acetyl-CoA + Dihydrolipoamide <-> CoA + S-Acetyldihydrolipoamide  (cytosol)
   Genes: COCH_RS00325

10. D-glyceraldehyde-3-phosphate aldose-ketose-isomerase (rxn00747_c0), EC 5.3.1.1
   Glyceraldehyde3-phosphate <-> Glycerone-phosphate  (cytosol)
   Genes: tpiA

11. 2-Phospho-D-glycerate 2,3-phosphomutase (rxn01106_c0), EC 5.4.2.1, 5.4.2.11, 5.4.2.12
   2-Phospho-D-glycerate <-> 3-Phosphoglycerate  (cytosol)
   Genes: gpmA

12. alpha-D-Glucose 1-phosphate 1,6-phosphomutase (rxn00704_c0), EC 5.4.2.2, 5.4.2.5
   Glucose-1-phosphate <-> D-glucose-6-phosphate  (cytosol)
   Genes: COCH_RS10430

13. alpha-D-Glucose 6-phosphate ketol-isomerase (rxn01977_c0), EC 5.1.3.15, 5.3.1.9
   D-glucose-6-phosphate <-> beta-D-Glucose 6-phosphate  (cytosol)
   Genes: pgi

14. beta-D-Glucose 6-phosphate ketol-isomerase (rxn02380_c0), EC 5.3.1.9
   beta-D-Glucose 6-phosphate <-> D-fructose-6-phosphate  (cytosol)
   Genes: pgi

15. D-glucose 1-epimerase (rxn01171_c0), EC 5.1.3.3
   D-Glucose <-> beta-D-Glucose  (cytosol)
   Genes: COCH_RS09310 and COCH_RS07615